Pathway: Glycolysis / Gluconeogenesis - Brucella suis bv. 2 Bs143CITA
KEGG pathway bsui00010
Organism: Brucella suis bv. 2 Bs143CITA (Prokaryotes > Bacteria > Alphaproteobacteria > Brucella)
Projected from a reference pathway through KEGG orthologs, so not all of it need apply to this organism.
Class: Metabolism > Carbohydrate metabolism

Gluconeogenesis, oxaloacetate => fructose-6P (module M00003, complete in this genome):
(1) Oxaloacetate => Phosphoenolpyruvate. ATP + Oxaloacetate <=> ADP + Phosphoenolpyruvate + CO2 (R00341, EC 4.1.1.49). Catalysed by phosphoenolpyruvate carboxykinase (ATP): BSSP1_I1888.
(2) Phosphoenolpyruvate <=> 2-Phospho-D-glycerate. 2-Phospho-D-glycerate <=> Phosphoenolpyruvate + H2O (R00658, EC 4.2.1.11). Catalysed by enolase 1/2/3: BSSP1_I0566.
(3) 2-Phospho-D-glycerate <=> 3-Phospho-D-glycerate (R01518, EC 5.4.2.11). Catalysed by 2,3-bisphosphoglycerate-dependent phosphoglycerate mutase: BSSP1_II1006.
(4) 3-Phospho-D-glycerate <=> 3-Phospho-D-glyceroyl phosphate. ATP + 3-Phospho-D-glycerate <=> ADP + 3-Phospho-D-glyceroyl phosphate (R01512, EC 2.7.2.3). Catalysed by phosphoglycerate kinase: BSSP1_II1170.
(5) 3-Phospho-D-glyceroyl phosphate <=> D-Glyceraldehyde 3-phosphate. D-Glyceraldehyde 3-phosphate + Orthophosphate + NAD+ <=> 3-Phospho-D-glyceroyl phosphate + NADH + H+ (R01061, EC 1.2.1.12). Catalysed by glyceraldehyde 3-phosphate dehydrogenase (phosphorylating): gap (BSSP1_II1169).
(6) D-Glyceraldehyde 3-phosphate <=> Glycerone phosphate (R01015, EC 5.3.1.1). Catalysed by triosephosphate isomerase (TIM): tpiA (BSSP1_I0561).
(7) Glycerone phosphate + D-Glyceraldehyde 3-phosphate <=> D-Fructose 1,6-bisphosphate. D-Fructose 1,6-bisphosphate <=> Glycerone phosphate + D-Glyceraldehyde 3-phosphate (R01068, EC 4.1.2.13). Catalysed by fructose-bisphosphate aldolase, class II: fba (BSSP1_II0816).
(8) D-Fructose 1,6-bisphosphate => D-Fructose 6-phosphate. D-Fructose 1,6-bisphosphate + H2O <=> D-Fructose 6-phosphate + Orthophosphate (R00762, EC 3.1.3.11). Catalysed by fructose-1,6-bisphosphatase I: BSSP1_II0817; fructose-1,6-bisphosphatase II / sedoheptulose-1,7-bisphosphatase: glpX (BSSP1_I0423).

Pyruvate oxidation, pyruvate => acetyl-CoA (module M00307, complete in this genome):
(1) Pyruvate + Thiamin diphosphate => 2-(alpha-Hydroxyethyl)thiamine diphosphate. Pyruvate + Thiamin diphosphate <=> 2-(alpha-Hydroxyethyl)thiamine diphosphate + CO2 (R00014, EC 1.2.4.1). Catalysed by pyruvate dehydrogenase E1 component subunit alpha: BSSP1_I0569; pyruvate dehydrogenase E1 component subunit beta: BSSP1_I0570.
(2) 2-(alpha-Hydroxyethyl)thiamine diphosphate + Enzyme N6-(lipoyl)lysine <=> [Dihydrolipoyllysine-residue acetyltransferase] S-acetyldihydrolipoyllysine + Thiamin diphosphate (R03270, EC 1.2.4.1). Catalysed by pyruvate dehydrogenase E1 component subunit alpha: BSSP1_I0569; pyruvate dehydrogenase E1 component subunit beta: BSSP1_I0570.
(3) [Dihydrolipoyllysine-residue acetyltransferase] S-acetyldihydrolipoyllysine <=> Acetyl-CoA + Enzyme N6-(dihydrolipoyl)lysine. Acetyl-CoA + Enzyme N6-(dihydrolipoyl)lysine <=> CoA + [Dihydrolipoyllysine-residue acetyltransferase] S-acetyldihydrolipoyllysine (R02569, EC 2.3.1.12). Catalysed by pyruvate dehydrogenase E2 component (dihydrolipoyllysine-residue acetyltransferase): aceF (BSSP1_I0571), BSSP1_II0002.
* Alternative to steps 1-3: Pyruvate => Acetyl-CoA. Pyruvate + CoA + NAD+ <=> Acetyl-CoA + CO2 + NADH + H+ (R00209, EC 1.2.1.104). Catalysed by pyruvate dehydrogenase E1 component subunit alpha: BSSP1_I0569; pyruvate dehydrogenase E1 component subunit beta: BSSP1_I0570; dihydrolipoyl dehydrogenase: lpdA-1 (BSSP1_I0572), lpdA (BSSP1_I1720), BSSP1_II0481; pyruvate dehydrogenase E2 component (dihydrolipoyllysine-residue acetyltransferase): aceF, BSSP1_II0002.
(4) Enzyme N6-(dihydrolipoyl)lysine <=> Enzyme N6-(lipoyl)lysine. Enzyme N6-(dihydrolipoyl)lysine + NAD+ <=> Enzyme N6-(lipoyl)lysine + NADH + H+ (R07618, EC 1.8.1.4). Catalysed by dihydrolipoyl dehydrogenase: lpdA-1, lpdA, BSSP1_II0481.

Glycolysis (Embden-Meyerhof pathway), glucose => pyruvate (module M00001, partly present):
(1) alpha-D-Glucose => alpha-D-Glucose 6-phosphate. ATP + alpha-D-Glucose <=> ADP + alpha-D-Glucose 6-phosphate (R01786, EC 2.7.1.2). Catalysed by glucokinase: glk (BSSP1_II1003).
(2) alpha-D-Glucose 6-phosphate <=> D-Fructose 6-phosphate (R13199, EC 5.3.1.9). Catalysed by glucose-6-phosphate isomerase: BSSP1_I0302.
(3) D-Fructose 6-phosphate => D-Fructose 1,6-bisphosphate. Reaction R00756 or R05805. No gene is listed for this step.
(4) D-Fructose 1,6-bisphosphate <=> Glycerone phosphate + D-Glyceraldehyde 3-phosphate. Reaction R01068 (fba), as in step 7 of module M00003.
(5) Glycerone phosphate <=> D-Glyceraldehyde 3-phosphate. Reaction R01015 (tpiA), as in step 6 of module M00003.
(6) D-Glyceraldehyde 3-phosphate <=> 3-Phospho-D-glyceroyl phosphate. Reaction R01061 (gap), as in step 5 of module M00003.
(7) 3-Phospho-D-glyceroyl phosphate <=> 3-Phospho-D-glycerate. Reaction R01512 (BSSP1_II1170), as in step 4 of module M00003.
(8) 3-Phospho-D-glycerate <=> 2-Phospho-D-glycerate. Reaction R01518 (BSSP1_II1006), as in step 3 of module M00003.
(9) 2-Phospho-D-glycerate <=> Phosphoenolpyruvate. Reaction R00658 (BSSP1_I0566), as in step 2 of module M00003.
(10) Phosphoenolpyruvate => Pyruvate. ATP + Pyruvate <=> ADP + Phosphoenolpyruvate (R00200, EC 2.7.1.40). Catalysed by pyruvate kinase: pyk (BSSP1_II1191).

Further reactions:
* alpha-D-Glucose <=> beta-D-Glucose (R01602, EC 5.1.3.3). Catalysed by aldose 1-epimerase: BSSP1_I0850.
* beta-D-Glucose => beta-D-Glucose 6-phosphate. ATP + beta-D-Glucose <=> ADP + beta-D-Glucose 6-phosphate (R01600, EC 2.7.1.2). Catalysed by glucokinase: glk.
* alpha-D-Glucose 6-phosphate <=> beta-D-Glucose 6-phosphate (R02739, EC 5.3.1.9). Catalysed by glucose-6-phosphate isomerase: BSSP1_I0302.
* alpha-D-Glucose 6-phosphate <=> beta-D-Fructose 6-phosphate (R02740, EC 5.3.1.9). Catalysed by glucose-6-phosphate isomerase: BSSP1_I0302.
* Pyruvate <=> Phosphoenolpyruvate. ATP + Pyruvate + Orthophosphate <=> AMP + Phosphoenolpyruvate + Diphosphate (R00206, EC 2.7.9.1). Catalysed by pyruvate, orthophosphate dikinase: ppdK (BSSP1_I1206).
* Acetate => Acetyl-CoA. ATP + Acetate + CoA <=> AMP + Diphosphate + Acetyl-CoA (R00235, EC 6.2.1.1). Catalysed by acetyl-CoA synthetase: BSSP1_II0409, acsA (BSSP1_II1249).
* Acetaldehyde <=> Acetate. Acetaldehyde + NAD+ + H2O <=> Acetate + NADH + H+ (R00710, EC 1.2.1.3). Catalysed by aldehyde dehydrogenase (NAD+): BSSP1_II0614, BSSP1_II0970.
* Acetaldehyde <=> Acetate. Acetaldehyde + NADP+ + H2O <=> Acetate + NADPH + H+ (R00711, EC 1.2.1.-). Catalysed by aldehyde dehydrogenase: BSSP1_I0199.
* Ethanol <=> Acetaldehyde. Ethanol + NAD+ <=> Acetaldehyde + NADH + H+ (R00754, EC 1.1.1.1). Catalysed by alcohol dehydrogenase: BSSP1_I0856, BSSP1_II0355, BSSP1_II0675; S-(hydroxymethyl)glutathione dehydrogenase / alcohol dehydrogenase: BSSP1_I0128; alcohol dehydrogenase, propanol-preferring: BSSP1_I0200, BSSP1_I0640.
* D-Glucose 1-phosphate <=> alpha-D-Glucose 6-phosphate (R00959, EC 5.4.2.2). Catalysed by phosphoglucomutase: pgm (BSSP1_I0053).

Modules complete in this genome:
* Glycolysis, core module involving three-carbon compounds (M00002)
* Gluconeogenesis, oxaloacetate => fructose-6P (M00003)
* Pyruvate oxidation, pyruvate => acetyl-CoA (M00307)
